Valine, leucine, and isoleucine metabolism in Clostridium botulinum C str Eklund
Subsystem of AGORA2 Clostridium botulinum C str Eklund, a genome-scale metabolic model of Clostridium botulinum C str Eklund, version 2.01. It holds 20 reactions and 18 genes.

1. (R)-2,3-Dihydroxy-3-methylpentanoate:NADP+ oxidoreductase (23DHMPO), EC 1.1.1.86
   (R)-2,3-Dihydroxy-3-methylpentanoate + NADP+ <-> (R)-3-Hydroxy-3-methyl-2-oxopentanoate + H+ + NADPH  (cytosol)
   Genes: (CBC_RS04520 or WP_003365070.1) or (WP_003365070.1 or CBC_RS04520)

2. (S)-2-Aceto-2-hydroxybutanoate isomerase (2AHBUTI), EC 1.1.1.86, 5.4.99.3
   (S)-2-Aceto-2-hydroxybutanoate <-> (R)-3-Hydroxy-3-methyl-2-oxopentanoate  (cytosol)
   Genes: (WP_003365070.1 or CBC_RS04520) or (CBC_RS04520 or WP_003365070.1)

3. acyl-CoA dehydrogenase (Isobutiryl-CoA) (ACOADH2), EC 1.3.8.1
   2 isobutyryl-CoA(4-) + O2 -> 2 2-Methylprop-2-enoyl-CoA + 2 H2O  (cytosol)
   Genes: CBC_RS03280 or CBC_RS07750

4. dihydroxy-acid dehydratase (2,3-dihydroxy-3-methylbutanoate) (DHAD1), EC 4.2.1.9
   (R)-2,3-Dihydroxy-3-methylbutanoate -> 3-methyl-2-oxobutanoate + H2O  (cytosol)
   Genes: WP_003365137.1 or CBC_RS04515

5. Valine Transaminase (VALTA), EC 2.6.1.42, 2.6.1.6
   2-Oxoglutarate + L-valine <-> 3-methyl-2-oxobutanoate + L-glutamate  (cytosol)
   Genes: CBC_RS05425 or WP_003364772.1 or CBC_RS04530 or CBC_RS10615 or WP_003365374.1

6. Isoleucine Transaminase (ILETA), EC 2.6.1.42
   2-Oxoglutarate + L-isoleucine <-> 3-methyl-2-oxopentanoate + L-glutamate  (cytosol)
   Genes: CBC_RS04530 or CBC_RS10615 or WP_003365374.1 or CBC_RS05425 or WP_003364772.1

7. 2-oxoisovalerate dehydrogenase (acylating; 3-methyl-2-oxopentanoate) (OIVD3), EC 1.2.1.25
   3-methyl-2-oxopentanoate + CoA + NAD+ -> 2-methylbutanoyl-CoA(4-) + CO2 + NADH  (cytosol)

8. (S)-2-methylbutanoyl-CoA:oxygen 2,3-oxidoreductase (ACOAD20), EC 1.3.8.1
   2 2-methylbutanoyl-CoA(4-) + O2 -> 2 2-methylcrotonoyl-CoA(4-) + 2 H2O  (cytosol)
   Genes: CBC_RS07750 or CBC_RS03280

9. Leucine Transaminase (LEUTA), EC 2.6.1.42, 2.6.1.6, 2.6.1.67
   2-Oxoglutarate + L-leucine <-> 4-methyl-2-oxopentanoate + L-glutamate  (cytosol)
   Genes: CBC_RS05425 or WP_003364772.1 or CBC_RS04530 or CBC_RS10615 or WP_003365374.1

10. 2-oxoisovalerate dehydrogenase (acylating; 4-methyl-2-oxopentaoate) (OIVD1r), EC 1.2.1.25
   4-methyl-2-oxopentanoate + CoA + NAD+ <-> CO2 + Isovaleryl-CoA + NADH  (cytosol)

11. Dihydroxy-acid dehydratase (2,3-dihydroxy-3-methylpentanoate) (DHAD2), EC 4.2.1.9
   (R)-2,3-Dihydroxy-3-methylpentanoate -> 3-methyl-2-oxopentanoate + H2O  (cytosol)
   Genes: WP_003365137.1 or CBC_RS04515

12. 3 hydroxyisobutyrate dehydrogenase (HIBD), EC 1.1.1.31
   3-hydroxy-2-methylpropanoate + NAD+ -> 2-methyl-3-oxopropanoate + H+ + NADH  (cytosol)
   Genes: CBC_RS03295 or CBC_RS02465

13. ketol-acid reductoisomerase (2,3-dihydroxy-3-methylbutanoate) (KARA1), EC 1.1.1.86
   (R)-2,3-Dihydroxy-3-methylbutanoate + NADP+ <-> (S)-2-Acetolactate + H+ + NADPH  (cytosol)
   Genes: (WP_003365070.1 or CBC_RS04520) or (CBC_RS04520 or WP_003365070.1)

14. 2-Acetolactate pyruvate-lyase (carboxylating) (ACLS_b), EC 2.2.1.6
   (S)-2-Acetolactate + Thiamine diphosphate <-> Hydroxy ethyl Thiamin diphosphate + Pyruvate  (cytosol)
   Genes: unknown gene and CBC_RS04525

15. (S)-2-Aceto-2-hydroxybutanoate pyruvate-lyase (carboxylating) (ACHBPL), EC 2.2.1.6
   2-Oxobutanoate + Hydroxy ethyl Thiamin diphosphate <-> (S)-2-Aceto-2-hydroxybutanoate + Thiamine diphosphate  (cytosol)
   Genes: unknown gene and CBC_RS04525

16. pyruvatethiamin diphosphate acetaldehydetransferase (ACLS_a), EC 2.2.1.6
   H+ + Pyruvate + Thiamine diphosphate -> CO2 + Hydroxy ethyl Thiamin diphosphate  (cytosol)
   Genes: unknown gene and CBC_RS04525

17. (S)-2-Acetolactate isomerase (ALACI), EC 5.4.99.3, 1.1.1.86
   (S)-2-Acetolactate <-> 2-Oxo-3-hydroxyisovalerate  (cytosol)
   Genes: CBC_RS04520 or WP_003365070.1

18. ketol-acid reductoisomerase (2,3-dihydroxy-3-methylbutanoate) (KARA3), EC 1.1.1.86
   (R)-2,3-Dihydroxy-3-methylbutanoate + NADP+ <-> 2-Oxo-3-hydroxyisovalerate + H+ + NADPH  (cytosol)
   Genes: (WP_003365070.1 or CBC_RS04520) or (CBC_RS04520 or WP_003365070.1)

19. 2-Methylacetyl-CoA thiolase (MACCOAT), EC 2.3.1.16
   2-methylacetoacetyl-CoA(4-) + CoA -> Acetyl-CoA + Propanoyl-CoA  (cytosol)
   Genes: CBC_RS02470 or CBC_RS02790

20. 3-oxoacid CoA-transferase (Succinyl-CoA: acetoacetate) (OCOAT1r), EC 2.8.3.5
   Acetoacetate + Succinyl-CoA <-> Acetoacetyl-CoA + Succinate  (cytosol)
   Genes: CBC_RS09330 and CBC_RS09335

Genes: CBC_RS04520, WP_003365070.1, CBC_RS04525, CBC_RS07750, CBC_RS03280, WP_003365137.1, CBC_RS04515, CBC_RS03295, CBC_RS02465, CBC_RS04530, CBC_RS10615, WP_003365374.1, CBC_RS05425, WP_003364772.1, CBC_RS02470, CBC_RS02790, CBC_RS09330, CBC_RS09335